AGORA2 Pantoea agglomerans 299R: Alanine and aspartate metabolism
Organism: Pantoea agglomerans 299R
9 reactions and 19 genes.
Reactions are grouped by the subsystem they have in other AGORA2 strains.

- L-alanine + glyoxylate -> Glycine + Pyruvate in the cytoplasm. Alanine glyoxylate aminotransferase (irreversible) (EC 2.6.1.44), encoded by F385_RS12830 and F385_RS12830.
- L-alanine <-> D-alanine in the cytoplasm. Alanine Racemase (EC 5.1.1.1), encoded by F385_RS13370.
- 2 D-alanine + ATP -> ADP + D-Alanyl-D-alanine + H+ + phosphate in the cytoplasm. D-alanine--D-alanine ligase (EC 6.3.2.4), no gene assigned.
- D-alanine + FAD + H2O -> FADH2 + Ammonium + Pyruvate in the cytoplasm. D-Amino acid dehydrogenase (EC 1.4.99.1), encoded by F385_RS12285 or F385_RS13365.
- L-aspartate + ATP + L-citrulline -> AMP + N(omega)-(L-Arginino)succinate + H+ + Diphosphate in the cytoplasm. Argininosuccinate Synthase (EC 6.3.4.5), encoded by F385_RS09050.
- N(omega)-(L-Arginino)succinate <-> L-arginine + Fumarate in the cytoplasm. Argininosuccinate Lyase (EC 4.3.2.1), encoded by F385_RS09045.
- L-aspartate + ATP + L-glutamine + H2O -> AMP + L-asparagine + L-glutamate + H+ + Diphosphate in the cytoplasm. Asparagine Synthase (Glutamine-Hydrolysing) (EC 6.3.5.4), encoded by F385_RS13560.
- 2-Oxoglutarate + L-aspartate <-> L-glutamate + Oxaloacetate in the cytoplasm. Aspartate Transaminase (EC 2.6.1.1), encoded by F385_RS16085 or F385_RS05300 or F385_RS17745 or F385_RS22170 or F385_RS11420 or F385_RS03905 or F385_RS01310 or F385_RS08185 or F385_RS01305 or F385_RS11445 or F385_RS03475.
- L-aspartate -> Fumarate + Ammonium in the cytoplasm. L-aspartase (EC 4.3.1.1), encoded by F385_RS00710.

Genes: F385_RS12830, F385_RS13370, F385_RS09045, F385_RS09050, F385_RS13560, F385_RS00710, F385_RS16085, F385_RS05300, F385_RS17745, F385_RS22170, F385_RS11420, F385_RS03905, F385_RS01310, F385_RS08185, F385_RS01305, F385_RS11445, F385_RS03475, F385_RS12285, F385_RS13365